One subsystem of PS_utrecht_gapfilled_RCH2-itaconate (NJPBioInfoProjects/bf768_final_project_psimiae_database), a genome-scale metabolic model of an organism or community that the file does not name: 9 reactions and 2 genes.
The model file names no subsystems; reactions are grouped by the subsystem or pathway that their identifiers have in BiGG, VMH, KEGG or MetaCyc, so a group may be only a fragment of its pathway.

1. L-serine ammonia-lyase, EC 4.3.1.19, 4.3.1.17
   L-Serine => NH3 + Pyruvate  (cytosol)
   Genes: PS417_27010

2. L-Serine:pyruvate aminotransferase, EC 2.6.1.51
   L-Serine + Pyruvate => L-Alanine + Hydroxypyruvate  (cytosol)

3. D-Glycerate:NAD+ 2-oxidoreductase, EC 1.1.1.81, 1.1.1.29, 1.1.1.26
   NAD + Glycerate <=> NADH + H+ + Hydroxypyruvate  (cytosol)
   Genes: PS417_04530

4. 5,10-Methylenetetrahydrofolate:glycine hydroxymethyltransferase, EC 2.1.2.1
   Tetrahydrofolate + L-Serine => 5-10-Methylenetetrahydrofolate + Glycine + H2O  (cytosol)

5. Succinyl-CoA:glycine C-succinyl-transferase(decarboxylating), EC 2.3.1.37
   H+ + Glycine + Succinyl-CoA => 5-Aminolevulinate + CO2 + CoA  (cytosol)

6. ATP:(R)-glycerate 3-phosphotransferase, EC 2.7.1.31
   ATP + Glycerate => 3-Phosphoglycerate + ADP + H+  (cytosol)

7. L-Serine:glyoxylate aminotransferase, EC 2.6.1.45
   L-Serine + Glyoxalate => Glycine + Hydroxypyruvate  (cytosol)

8. ATP:L-aspartate 4-phosphotransferase, EC 2.7.2.4
   L-Aspartate + ATP => 4-Phospho-L-aspartate + ADP  (cytosol)

9. L-Aspartate-4-semialdehyde:NADP+ oxidoreductase (phosphorylating), EC 1.2.1.11
   4-Phospho-L-aspartate + H+ + NADPH => NADP + L-Aspartate4-semialdehyde + Phosphate  (cytosol)

Subsystem: Glycine, serine and threonine metabolism